glutathione-glutaredoxin redox reactions in an organism or community that the file does not name
Subsystem of filtered-Reactions.tbl (DriesClose/Validation-PaRMMoSaHN), a genome-scale metabolic model of an organism or community that the file does not name. It holds 3 reactions.

reaction | equation | compartment | EC | gene rule | PMID
rxn06256_c0: Glutathione:protein-disulfide oxidoreductase | 2 GSH + Insulin <-> Oxidized glutathione + Insulin dithiol | cytosol | 1.8.4.2 | - | -
rxn06527_c0: Glutathione:protein-disulfide oxidoreductase | Oxidized glutathione + Protein dithiol <-> 2 GSH + Protein disulfide | cytosol | 1.8.4.2 | - | -
rxn08670_c0: glutaredoxin reductase | 2 GSH + glutaredoxin (oxidized) <-> Oxidized glutathione + glutaredoxin (reduced) | cytosol | 1.8.4.2 | - | -